One subsystem of Path2Models BMID000000142421, a genome-scale metabolic model of Enterobacter aerogenes EA1509E: 36 reactions and 39 genes.
The model assigns no subsystems; reactions are grouped by the KEGG pathway of their KEGG reaction, so a group may be only a fragment of its pathway. Arrows are two-way because the pipeline did not curate directions.

1. L-serine hydro-lyase (adding homocysteine; L-cystathionine-forming), EC 4.2.1.22
   H2O + L-cystathionine dizwitterion <=> homocysteine zwitterion + L-serine  (intracellular)
   Genes: ST548_p6944

2. 5-Methyltetrahydrofolate:L-homocysteine S-methyltransferase, EC 2.1.1.13, 2.1.1.14
   L-methionine zwitterion + (6S)-5,6,7,8-tetrahydrofolate <=> homocysteine zwitterion + 5-methyltetrahydrofolate(2-)  (intracellular)
   Genes: ST548_p4715 or ST548_p4652 or ST548_p5473 or ST548_p5794 or ST548_p6873

3. L-cystathionine L-homocysteine-lyase (deaminating; pyruvate-forming), EC 4.4.1.8
   H2O + L-cystathionine dizwitterion <=> homocysteine zwitterion + NH4(+) + pyruvate  (intracellular)
   Genes: ST548_p3769 or ST548_p6770

4. 5-Methyltetrahydropteroyltri-L-glutamate:L-homocysteine S-methyltransferase, EC 2.1.1.14
   homocysteine zwitterion + 5-methyltetrahydropteroyltri-L-glutamate(4-) <=> tetrahydropteroyltri-L-glutamate(4-) + L-methionine zwitterion  (intracellular)
   Genes: ST548_p4652 or ST548_p5794 or ST548_p6873 or ST548_p4715 or ST548_p5473

5. R07396, EC 2.6.1.2, 2.6.1.42, 2.6.1.5, 2.6.1.57, 2.6.1.6, 2.6.1.73
   4-methylthio-2-oxobutanoate + L-glutamate <=> 2-oxoglutarate + L-methionine zwitterion  (intracellular)
   Genes: ST548_p4759

6. ATP:L-methionine S-adenosyltransferase, EC 2.5.1.6
   H2O + ATP + L-methionine zwitterion <=> diphosphate(3-) + S-adenosyl-L-methionine + phosphate  (intracellular)
   Genes: ST548_p3695

7. S-adenosyl-L-methionine carboxy-lyase [(5-deoxy-5-adenosyl)(3-aminopropyl)methylsulfonium-forming], EC 4.1.1.50
   H(+) + S-adenosyl-L-methionine <=> CO(2) + S-adenosylmethioninaminium  (intracellular)
   Genes: ST548_p5359

8. S-adenosylmethioninamine:putrescine 3-aminopropyltransferase, EC 2.5.1.16
   H(+) + spermidine(3+) + 5'-S-methyl-5'-thioadenosine <=> putrescine + S-adenosylmethioninaminium  (intracellular)
   Genes: ST548_p5360

9. S-adenosylmethioninamine:spermidine 3-aminopropyltransferase, EC 2.5.1.16, 2.5.1.22
   H(+) + 5'-S-methyl-5'-thioadenosine + spermine(4+) <=> spermidine(3+) + S-adenosylmethioninaminium  (intracellular)
   Genes: ST548_p5360

10. S-Adenosyl-L-methionine:DNA (cytosine-5-)-methyltransferase, EC 2.1.1.37
   H(+) + a DNA 5-methylcytosine + S-adenosyl-L-homocysteine <=> DNA-Cytosines + S-adenosyl-L-methionine  (intracellular)
   Genes: ST548_p1077 or ST548_p1139 or ST548_p3178 or ST548_p7726

11. S-Adenosyl-L-methionine:L-homocysteine S-methyltransferase, EC 2.1.1.-, 2.1.1.10
   H(+) + S-adenosyl-L-homocysteine + L-methionine zwitterion <=> homocysteine zwitterion + S-adenosyl-L-methionine  (intracellular)
   Genes: ST548_p5473 or ST548_p4652 or ST548_p4715 or ST548_p5794 or ST548_p6873

12. S-Adenosyl-L-homocysteine hydrolase, EC 3.3.1.1
   S-adenosyl-L-homocysteine + H2O <=> homocysteine zwitterion + adenosine  (intracellular)
   Genes: ST548_p7843

13. S-(5-deoxy-D-ribos-5-yl)-L-homocysteine homocysteine-lyase [(4S)-4,5-dihydroxypentan-2,3-dione-forming], EC 4.4.1.21
   homocysteine zwitterion + (S)-4,5-dihydroxypentane-2,3-dione <=> S-(5-deoxy-D-ribos-5-yl)-L-homocysteine zwitterion  (intracellular)
   Genes: ST548_p3358

14. S-Adenosyl-L-homocysteine homocysteinylribohydrolase, EC 3.2.2.9
   adenine + S-(5-deoxy-D-ribos-5-yl)-L-homocysteine zwitterion <=> S-adenosyl-L-homocysteine + H2O  (intracellular)
   Genes: ST548_p5395

15. Trimethylaminoacetate:L-homosysteine S-methyltransferase, EC 2.1.1.5
   homocysteine zwitterion + betaine <=> N,N-dimethylglycine zwitterion + L-methionine zwitterion  (intracellular)
   Genes: ST548_p4652 or ST548_p4715 or ST548_p5473 or ST548_p5794 or ST548_p6873

16. L-Methionine:oxygen oxidoreductase (deaminating), EC 1.4.3.2
   H2O + dioxygen + L-methionine zwitterion <=> NH4(+) + hydrogen peroxide + 4-methylthio-2-oxobutanoate  (intracellular)
   Genes: ST548_p4759

17. 1,2-dihydroxy-5-(methylthio)pent-1-en-3-one:oxygen oxidoreductase (formate-forming), EC 1.13.11.54
   H(+) + 4-methylthio-2-oxobutanoate + formate <=> dioxygen + 1,2-dihydroxy-3-keto-5-methylthiopentene  (intracellular)
   Genes: ST548_p5833

18. 1,2-dihydroxy-5-(methylthio)pent-1-en-3-one:oxygen oxidoreductase (formate- and CO-forming), EC 1.13.11.53
   H(+) + dioxygen + 1,2-dihydroxy-3-keto-5-methylthiopentene <=> H(+) + 3-(methylthio)propionate + carbon monoxide(1+) + formate  (intracellular)
   Genes: ST548_p5833

19. 2-hydroxy-5-(methylthio)-3-oxopent-1-enyl phosphate phosphohydrolase, EC 3.1.3.77, 3.1.3.87
   H2O + 5-(methylsulfanyl)-2,3-dioxopentyl phosphate(2-) <=> H(+) + 1,2-dihydroxy-3-keto-5-methylthiopentene + phosphate  (intracellular)
   Genes: ST548_p5834

20. L-Cystine L-Cysteine-lyase (deaminating), EC 4.4.1.1, 4.4.1.8
   H2O + L-cystine zwitterion <=> NH4(+) + pyruvate + 3-disulfanyl-L-alanine zwitterion  (intracellular)
   Genes: ST548_p3769 or ST548_p6770

21. D-cysteine sulfide-lyase (deaminating; pyruvate-forming), EC 4.4.1.15
   H2O + D-cysteine zwitterion <=> H(+) + NH4(+) + pyruvate + hydrogen sulfide  (intracellular)
   Genes: ST548_p7714

22. O3-acetyl-L-serine:hydrogen-sulfide 2-amino-2-carboxyethyltransferase, EC 2.5.1.47, 2.5.1.49, 2.5.1.65, 4.2.99.8
   acetate + L-cysteine zwitterion <=> O-acetyl-L-serine zwitterion + hydrogen sulfide  (intracellular)
   Genes: ST548_p5644 or ST548_p8216 or ST548_p8224

23. acetyl-CoA:L-serine O-acetyltransferase, EC 2.3.1.30
   CoA + O-acetyl-L-serine zwitterion <=> acetyl-CoA(4-) + L-serine  (intracellular)
   Genes: ST548_p4305

24. L-Serine hydro-lyase, EC 4.3.1.17
   2-aminoacrylic acid + H2O <=> L-serine  (intracellular)
   Genes: ST548_p3475 or ST548_p7533 or ST548_p7573

25. O3-Acetyl-L-serine acetate-lyase (adding hydrogen sulfide), EC 2.5.1.47, 2.5.1.48
   H(+) + S-sulfo-L-cysteine + acetate <=> trioxidosulfanidosulfate(1-) + O-acetyl-L-serine zwitterion  (intracellular)
   Genes: ST548_p8224

26. 3-Mercaptopyruvate:cyanide sulfurtransferase, EC 2.8.1.2
   pyruvate + trioxidosulfanidosulfate(1-) <=> 3-mercaptopyruvate + HSO(3)(-)  (intracellular)
   Genes: ST548_p3085 or ST548_p7451

27. L-Cysteine hydrogen-sulfide-lyase (deaminating; pyruvate-forming), EC 4.1.99.1, 4.4.1.1, 4.4.1.8
   H2O + L-cysteine zwitterion <=> H(+) + NH4(+) + pyruvate + hydrogen sulfide  (intracellular)
   Genes: ST548_p3769 or ST548_p6770

28. ATP:L-aspartate 4-phosphotransferase, EC 2.7.2.4
   ATP + L-aspartate(1-) <=> 4-phosphonato-L-aspartic acid(2-) + ADP  (intracellular)
   Genes: ST548_p4573 or ST548_p4730 or ST548_p5205

29. L-Aspartate-4-semialdehyde:NADP+ oxidoreductase (phosphorylating), EC 1.2.1.11
   H(+) + 4-phosphonato-L-aspartic acid(2-) + NADPH <=> L-aspartate 4-semialdehyde + NADP(+) + phosphate  (intracellular)
   Genes: ST548_p4140

30. L-Homoserine:NAD+ oxidoreductase, EC 1.1.1.3
   H(+) + NADH(2-) + L-aspartate 4-semialdehyde <=> L-homoserine zwitterion + NAD(+)  (intracellular)
   Genes: ST548_p4573 or ST548_p5205

31. L-homoserine:NADP+ oxidoreductase, EC 1.1.1.3
   H(+) + L-aspartate 4-semialdehyde + NADPH <=> L-homoserine zwitterion + NADP(+)  (intracellular)
   Genes: ST548_p4573 or ST548_p5205

32. Succinyl-CoA:L-homoserine O-succinyltransferase, EC 2.3.1.46
   CoA + O-succinyl-L-homoserinate(1-) <=> L-homoserine zwitterion + succinyl-CoA(5-)  (intracellular)
   Genes: ST548_p4710

33. S-methyl-5-thio-D-ribulose-1-phosphate hydro-lyase, EC 4.2.1.109
   H2O + 5-(methylsulfanyl)-2,3-dioxopentyl phosphate(2-) <=> S-methyl-5-thio-D-ribulose 1-phosphate(2-)  (intracellular)
   Genes: ST548_p5832

34. 5-Methylthio-5-deoxy-D-ribose-1-phosphate ketol-isomerase, EC 5.3.1.23
   S-methyl-5-thio-alpha-D-ribose 1-phosphate(2-) <=> S-methyl-5-thio-D-ribulose 1-phosphate(2-)  (intracellular)
   Genes: ST548_p5831

35. ATP:S5-methyl-5-thio-D-ribose 1-phosphotransferase, EC 2.7.1.100
   H(+) + S-methyl-5-thio-alpha-D-ribose 1-phosphate(2-) + ADP <=> ATP + 5-S-methyl-5-thio-alpha-D-ribofuranose  (intracellular)
   Genes: ST548_p5830

36. Methylthioadenosine methylthioribohydrolase, EC 3.2.2.16, 3.2.2.9
   adenine + 5-S-methyl-5-thio-alpha-D-ribofuranose <=> 5'-S-methyl-5'-thioadenosine + H2O  (intracellular)
   Genes: ST548_p5395

Genes: ST548_p6944, ST548_p4573, ST548_p4730, ST548_p5205, ST548_p4140, ST548_p4759, ST548_p5833, ST548_p5832, ST548_p5831, ST548_p5830, ST548_p5395, ST548_p5360, ST548_p5359, ST548_p4715, ST548_p4652, ST548_p5473, ST548_p5794, ST548_p6873, ST548_p3769, ST548_p6770, ST548_p3695, ST548_p7843, ST548_p1077, ST548_p1139, ST548_p3178, ST548_p7726, ST548_p3358, ST548_p5834, ST548_p5644, ST548_p8216, ST548_p8224, ST548_p4305, ST548_p3475, ST548_p7533, ST548_p7573, ST548_p7714, ST548_p3085, ST548_p7451, ST548_p4710

Subsystem: Cysteine and methionine metabolism